Aminoacyl-tRNA biosynthesis in an organism or community that the file does not name
Subsystem of Gvaginalis_draftGEM_v4 (V-Varga/Vaginomics__GEMs_MCMM), a genome-scale metabolic model of an organism or community that the file does not name. It holds 23 reactions and 46 genes.

1. L Tyrosine tRNA Tyr ligase AMP forming, EC 6.1.1.1
   ATP + L_Tyrosine + tRNA Tyr → Diphosphate + AMP + L Tyrosyl tRNA Tyr  (system)
   Genes: Gvaginalis_WP_004115506.1 or HMPREF9231_0961
   Rhea 10223; KEGG R02918
   Note: Included by getKEGGModelForOrganism (without HMMs)

2. L Alanine tRNA Ala ligase AMP forming, EC 6.1.1.7
   ATP + L_Alanine + tRNA Ala → Diphosphate + AMP + L Alanyl tRNA  (system)
   Genes: Gvaginalis_WP_048653132.1 or HMPREF9231_0443
   Rhea 12543; KEGG R03038
   Note: Included by getKEGGModelForOrganism (without HMMs)

3. L Arginine tRNA Arg ligase AMP forming, EC 6.1.1.19
   ATP + L_Arginine + tRNA Arg → Diphosphate + AMP + L Arginyl tRNA Arg  (system)
   Genes: Gvaginalis_WP_048653138.1 or HMPREF9231_0203
   Rhea 20304; KEGG R03646
   Note: Included by getKEGGModelForOrganism (without HMMs)

4. L Cysteine tRNA Cys ligase AMP forming, EC 6.1.1.16
   ATP + L_Cysteine + tRNA Cys → Diphosphate + AMP + L Cysteinyl tRNA Cys  (system)
   Genes: Gvaginalis_WP_009994866.1 or HMPREF9231_0399
   Rhea 17776; KEGG R03650
   Note: Included by getKEGGModelForOrganism (without HMMs)

5. glycine tRNA Gly ligase AMP forming, EC 6.1.1.14
   ATP + Glycine + tRNA Gly → Diphosphate + AMP + Glycyl tRNA Gly  (system)
   Genes: Gvaginalis_WP_009993551.1 or HMPREF9231_1043
   Rhea 16016; KEGG R03654
   Note: Included by getKEGGModelForOrganism (without HMMs)

6. L Histidine tRNA His ligase AMP forming, EC 6.1.1.21
   ATP + L_Histidine + tRNA His → Diphosphate + AMP + L Histidyl tRNA His  (system)
   Genes: Gvaginalis_WP_004111603.1 or HMPREF9231_0740
   Rhea 17316; KEGG R03655
   Note: Included by getKEGGModelForOrganism (without HMMs)

7. L Isoleucine tRNA Ile ligase AMP forming, EC 6.1.1.5
   ATP + L_Isoleucine + tRNA Ile → Diphosphate + AMP + L Isoleucyl tRNA Ile  (system)
   Genes: Gvaginalis_WP_009994615.1 or HMPREF9231_1070
   Rhea 11063; KEGG R03656
   Note: Included by getKEGGModelForOrganism (without HMMs)

8. L Leucine tRNA Leu ligase AMP forming, EC 6.1.1.4
   ATP + L_Leucine + tRNA Leu → Diphosphate + AMP + L Leucyl tRNA  (system)
   Genes: Gvaginalis_WP_009994106.1 or HMPREF9231_0829
   Rhea 11691; KEGG R03657
   Note: Included by getKEGGModelForOrganism (without HMMs)

9. L lysine tRNALys ligase AMP forming, EC 6.1.1.6
   ATP + L_Lysine + tRNA Lys → Diphosphate + AMP + L Lysyl tRNA  (system)
   Genes: Gvaginalis_WP_004115592.1 or HMPREF9231_1018
   Rhea 20795; KEGG R03658
   Note: Included by getKEGGModelForOrganism (without HMMs)

10. L Methionine tRNAMet ligase AMP forming, EC 6.1.1.10
   ATP + L_Methionine + tRNA Met → Diphosphate + AMP + L Methionyl tRNA  (system)
   Genes: Gvaginalis_WP_004112755.1 or HMPREF9231_1273
   Rhea 13484; KEGG R03659
   Note: Included by getKEGGModelForOrganism (without HMMs)

11. 10 Formyltetrahydrofolate L methionyl tRNA N formyltransferase, EC 2.1.2.9
   10_Formyltetrahydrofolate + L Methionyl tRNA ⇌ Tetrahydrofolate + N Formylmethionyl tRNA  (system)
   Genes: Gvaginalis_WP_009994072.1 or HMPREF9231_0777
   Rhea 24383; KEGG R03940
   Note: Included by getKEGGModelForOrganism (without HMMs)

12. L Phenylalanine tRNA Ala ligase AMP forming, EC 6.1.1.20
   ATP + L_Phenylalanine + tRNA Phe → Diphosphate + AMP + L Phenylalanyl tRNA Phe  (system)
   Genes: Gvaginalis_WP_004121821.1 or Gvaginalis_WP_009994812.1 or HMPREF9231_0965 or HMPREF9231_0966
   Rhea 19416; KEGG R03660
   Note: Included by getKEGGModelForOrganism (without HMMs)

13. L proline tRNA Pro ligase AMP forming, EC 6.1.1.15
   ATP + L_Proline + tRNA Pro → Diphosphate + AMP + L Prolyl tRNA Pro  (system)
   Genes: Gvaginalis_WP_029600586.1 or HMPREF9231_0633
   Rhea 14308; KEGG R03661
   Note: Included by getKEGGModelForOrganism (without HMMs)

14. L Serine tRNA Ser ligase AMP forming, EC 6.1.1.11
   ATP + L_Serine + tRNA Ser → Diphosphate + AMP + L Seryl tRNA Ser  (system)
   Genes: Gvaginalis_WP_004574367.1 or HMPREF9231_1142
   Rhea 12295; KEGG R03662
   Note: Included by getKEGGModelForOrganism (without HMMs)

15. L Threonine tRNA Thr ligase AMP forming, EC 6.1.1.3
   ATP + L_Threonine + tRNA Thr → Diphosphate + AMP + L Threonyl tRNA Thr  (system)
   Genes: Gvaginalis_WP_004115326.1 or HMPREF9231_0875
   Rhea 24627; KEGG R03663
   Note: Included by getKEGGModelForOrganism (without HMMs)

16. L Tryptophan tRNA Trp ligase AMP forming, EC 6.1.1.2
   ATP + L_Tryptophan + tRNA Trp → Diphosphate + AMP + L Tryptophanyl tRNA Trp  (system)
   Genes: Gvaginalis_WP_004573597.1 or HMPREF9231_0027
   Rhea 24083; KEGG R03664
   Note: Included by getKEGGModelForOrganism (without HMMs)

17. L Valine tRNAVal ligase AMP forming, EC 6.1.1.9
   ATP + L_Valine + tRNA Val → Diphosphate + AMP + L Valyl tRNA Val  (system)
   Genes: Gvaginalis_WP_009994649.1 or HMPREF9231_0202
   Rhea 10707; KEGG R03665
   Note: Included by getKEGGModelForOrganism (without HMMs)

18. Glu tRNA Gln L glutamine amido ligase ADP forming, EC 6.3.5.7
   ADP + Orthophosphate + L_Glutamate + Glutaminyl_tRNA ⇌ H2O + ATP + L_Glutamine + L Glutamyl tRNA Gln  (system)
   Genes: Gvaginalis_WP_004105892.1 or Gvaginalis_WP_009993697.1 or HMPREF9231_1345 or HMPREF9231_1346 or HMPREF9231_1347
   Rhea 17524; KEGG R03905
   Note: Included by getKEGGModelForOrganism (without HMMs)

19. L Glutamate tRNA Gln ligase AMP forming, EC 6.1.1.24
   ATP + L_Glutamate + tRNA Gln ⇌ Diphosphate + AMP + L Glutamyl tRNA Gln  (system)
   Genes: Gvaginalis_WP_009994637.1
   Rhea 18400 64615; KEGG R03651
   Note: Included by getKEGGModelForOrganism (using HMMs)

20. Asp tRNA Asn L glutamine amido ligase ADP forming, EC 6.3.5.6
   ADP + Orthophosphate + L_Glutamate + L Asparaginyl tRNA Asn → H2O + ATP + L_Glutamine + L Aspartyl tRNA Asn  (system)
   Genes: Gvaginalis_WP_004105892.1 or Gvaginalis_WP_009993697.1 or HMPREF9231_1345 or HMPREF9231_1346 or HMPREF9231_1347
   Rhea 14516; KEGG R04212
   Note: Included by getKEGGModelForOrganism (without HMMs)

21. L Aspartate tRNA Asp ligase AMP forming, EC 6.1.1.12, 6.1.1.23
   ATP + L_Aspartate + tRNA Asp → Diphosphate + AMP + L Aspartyl tRNA Asp  (system)
   Genes: Gvaginalis_WP_004111605.1 or HMPREF9231_0741
   Rhea 18352 19652; KEGG R05577
   Note: Included by getKEGGModelForOrganism (without HMMs)

22. L glutamate tRNA Glu ligase AMP forming, EC 6.1.1.17, 6.1.1.24
   ATP + L_Glutamate + tRNA Glu ⇌ Diphosphate + AMP + L Glutamyl tRNA Glu  (system)
   Genes: Gvaginalis_WP_009993597.1 or Gvaginalis_WP_009994637.1 or HMPREF9231_0209
   Rhea 18400 23543; KEGG R05578
   Note: Included by getKEGGModelForOrganism (without HMMs)

23. L serine tRNASec ligase AMP forming, EC 6.1.1.11
   ATP + L_Serine + tRNA Sec → Diphosphate + AMP + L Seryl tRNA Sec  (system)
   Genes: Gvaginalis_WP_004574367.1 or HMPREF9231_1142
   Rhea 42583; KEGG R08218
   Note: Included by getKEGGModelForOrganism (without HMMs)

Genes: Gvaginalis_WP_004115506.1, HMPREF9231_0961, Gvaginalis_WP_048653132.1, HMPREF9231_0443, Gvaginalis_WP_048653138.1, HMPREF9231_0203, Gvaginalis_WP_009994866.1, HMPREF9231_0399, Gvaginalis_WP_009993551.1, HMPREF9231_1043, Gvaginalis_WP_004111603.1, HMPREF9231_0740, Gvaginalis_WP_009994615.1, HMPREF9231_1070, Gvaginalis_WP_009994106.1, HMPREF9231_0829, Gvaginalis_WP_004115592.1, HMPREF9231_1018, Gvaginalis_WP_004112755.1, HMPREF9231_1273, Gvaginalis_WP_004121821.1, Gvaginalis_WP_009994812.1, HMPREF9231_0965, HMPREF9231_0966, Gvaginalis_WP_029600586.1, HMPREF9231_0633, Gvaginalis_WP_004574367.1, HMPREF9231_1142, Gvaginalis_WP_004115326.1, HMPREF9231_0875, Gvaginalis_WP_004573597.1, HMPREF9231_0027, Gvaginalis_WP_009994649.1, HMPREF9231_0202, Gvaginalis_WP_004105892.1, Gvaginalis_WP_009993697.1, HMPREF9231_1345, HMPREF9231_1346, HMPREF9231_1347, Gvaginalis_WP_009994072.1, HMPREF9231_0777, Gvaginalis_WP_004111605.1, HMPREF9231_0741, Gvaginalis_WP_009993597.1, Gvaginalis_WP_009994637.1, HMPREF9231_0209